Fatty acid activation in an organism or community that the file does not name
Subsystem of SRR9220655.asm1 (Gibbons-Lab/2021_microbiome_course_data), a genome-scale metabolic model of an organism or community that the file does not name. It holds 5 reactions and 3 genes.
The model file names no subsystems; reactions are grouped by the subsystem or pathway that their identifiers have in BiGG, VMH, KEGG or MetaCyc, so a group may be only a fragment of its pathway.

- ATP + CoA + Hexadecanoate (n-C16:0) => AMP + Palmitoyl-CoA (n-C16:0CoA) + Diphosphate in the cytosol. Fatty acid  CoA ligase  hexadecanoate (EC 6.2.1.3), encoded by k141_26_186 or k141_26_187 or k141_28_9. Rhea 30751, 30752; KEGG R01280; MetaNetX MNXR99153.
- ATP + CoA + Hexadecenoate (n-C16:1) => AMP + Hexadecenoyl-CoA (n-C16:1CoA) + Diphosphate in the cytosol. Fatty acid  CoA ligase  hexadecenoate, encoded by k141_26_186 or k141_26_187 or k141_28_9. MetaNetX MNXR99156.
- ATP + CoA + Octadecanoate (n-C18:0) => AMP + Diphosphate + Stearoyl-CoA (n-C18:0CoA) in the cytosol. Fatty acid  CoA ligase  octadecanoate (EC 6.2.1.3), encoded by k141_26_186. Rhea 33615, 33616; MetaNetX MNXR99164.
- ATP + CoA + Octadecenoate (n-C18:1) => AMP + Octadecenoyl-CoA (n-C18:1CoA) + Diphosphate in the cytosol. Fatty acid  CoA ligase  octadecenoate, encoded by k141_26_186 or k141_26_187 or k141_28_9. MetaNetX MNXR99168.
- ATP + CoA + Octanoate (n-C8:0) => AMP + Octanoyl-CoA (n-C8:0CoA) + Diphosphate in the cytosol. Fatty-acid--CoA ligase (octanoate) (EC 6.2.1.3), no gene assigned. Rhea 33631, 33632; MetaNetX MNXR99205.

Genes: k141_26_186, k141_26_187, k141_28_9